One subsystem of AGORA2 Erysipelotrichaceae nov ERR171269, a genome-scale metabolic model of Erysipelotrichaceae nov ERR171269, version 2.01: 105 reactions and 251 genes (part 2 of 2).

49. Glycyl-L-tyrosine transport via ABC system
   ATP [cytosol] + Glycyl-L-tyrosine [extracellular space] + H2O [cytosol] -> ADP [cytosol] + Glycyl-L-tyrosine [cytosol] + H+ [cytosol] + phosphate [cytosol]
   Genes: (ERR171269.contigs.RAST.CDS.2738 or ERR171269.contigs.RAST.CDS.1066) or (ERR171269.contigs.RAST.CDS.1064 or ERR171269.contigs.RAST.CDS.2740) or (ERR171269.contigs.RAST.CDS.2739 or ERR171269.contigs.RAST.CDS.1065) or ERR171269.contigs.RAST.CDS.1062 or ERR171269.contigs.RAST.CDS.2732

50. H2O Transport via Diffusion
   H2O [extracellular space] <-> H2O [cytosol]

51. Heme transport via ABC system, EC 3.6.3.41
   ATP [cytosol] + H2O [cytosol] + Protoheme [extracellular space] -> ADP [cytosol] + H+ [cytosol] + Protoheme [cytosol] + phosphate [cytosol]

52. Mercury (Hg+2) ABC transporter
   ATP [cytosol] + H2O [cytosol] + Hg2+ [cytosol] -> ADP [cytosol] + H+ [cytosol] + Hg2+ [extracellular space] + phosphate [cytosol]
   Genes: ERR171269.contigs.RAST.CDS.3181 or ERR171269.contigs.RAST.CDS.2117 or ERR171269.contigs.RAST.CDS.1830

53. Hypoxanthine Transport
   Hypoxanthine [extracellular space] <-> Hypoxanthine [cytosol]
   Genes: ERR171269.contigs.RAST.CDS.1845 or ERR171269.contigs.RAST.CDS.3519

54. L-isoleucine transport via ABC system
   ATP [cytosol] + H2O [cytosol] + L-isoleucine [extracellular space] -> ADP [cytosol] + H+ [cytosol] + L-isoleucine [cytosol] + phosphate [cytosol]
   Genes: ERR171269.contigs.RAST.CDS.2743 or ERR171269.contigs.RAST.CDS.2747 or ERR171269.contigs.RAST.CDS.2745 or (ERR171269.contigs.RAST.CDS.2744 or ERR171269.contigs.RAST.CDS.3812) or ERR171269.contigs.RAST.CDS.2746

55. L-isoleucine reversible transport via proton symport
   H+ [extracellular space] + L-isoleucine [extracellular space] <-> H+ [cytosol] + L-isoleucine [cytosol]
   Genes: ERR171269.contigs.RAST.CDS.1235 or (ERR171269.contigs.RAST.CDS.2061 or ERR171269.contigs.RAST.CDS.2062)

56. L-leucine transport via ABC system
   ATP [cytosol] + H2O [cytosol] + L-leucine [extracellular space] -> ADP [cytosol] + H+ [cytosol] + L-leucine [cytosol] + phosphate [cytosol]
   Genes: ERR171269.contigs.RAST.CDS.2743 or ERR171269.contigs.RAST.CDS.2747 or ERR171269.contigs.RAST.CDS.2745 or (ERR171269.contigs.RAST.CDS.2744 or ERR171269.contigs.RAST.CDS.3812) or ERR171269.contigs.RAST.CDS.2746

57. L-leucine reversible transport via proton symport
   H+ [extracellular space] + L-leucine [extracellular space] <-> H+ [cytosol] + L-leucine [cytosol]
   Genes: ERR171269.contigs.RAST.CDS.1235 or (ERR171269.contigs.RAST.CDS.2061 or ERR171269.contigs.RAST.CDS.2062)

58. maltose transport via ABC system, EC 3.6.3.19
   ATP [cytosol] + H2O [cytosol] + Maltose [extracellular space] -> ADP [cytosol] + H+ [cytosol] + Maltose [cytosol] + phosphate [cytosol]
   Genes: (unknown gene and ERR171269.contigs.RAST.CDS.1177 and unknown gene) or (ERR171269.contigs.RAST.CDS.2089 or ERR171269.contigs.RAST.CDS.1362)

59. maltose transport via PEP:Pyr PTS
   Maltose [extracellular space] + Phosphoenolpyruvate [cytosol] -> Maltose 6-phosphate [cytosol] + Pyruvate [cytosol]
   Genes: ERR171269.contigs.RAST.CDS.2333 and ERR171269.contigs.RAST.CDS.2333 and ERR171269.contigs.RAST.CDS.3456 and ERR171269.contigs.RAST.CDS.1068

60. D-mannose transport via PEP:Pyr PTS
   D-Mannose [extracellular space] + Phosphoenolpyruvate [cytosol] -> D-Mannose 6-phosphate [cytosol] + Pyruvate [cytosol]
   Genes: (ERR171269.contigs.RAST.CDS.2473 or ERR171269.contigs.RAST.CDS.355 or ERR171269.contigs.RAST.CDS.3862 or ERR171269.contigs.RAST.CDS.1696 or ERR171269.contigs.RAST.CDS.2703 or ERR171269.contigs.RAST.CDS.2260 or ERR171269.contigs.RAST.CDS.2620 or ERR171269.contigs.RAST.CDS.3748 or ERR171269.contigs.RAST.CDS.2415 or ERR171269.contigs.RAST.CDS.3836 or ERR171269.contigs.RAST.CDS.3260 or ERR171269.contigs.RAST.CDS.308 or ERR171269.contigs.RAST.CDS.737 or ERR171269.contigs.RAST.CDS.4611 or ERR171269.contigs.RAST.CDS.2672 or ERR171269.contigs.RAST.CDS.2399 or ERR171269.contigs.RAST.CDS.3009 or ERR171269.contigs.RAST.CDS.2217 or ERR171269.contigs.RAST.CDS.940 or ERR171269.contigs.RAST.CDS.3137 or ERR171269.contigs.RAST.CDS.3318 or ERR171269.contigs.RAST.CDS.1646 or ERR171269.contigs.RAST.CDS.1965 or ERR171269.contigs.RAST.CDS.2102 or ERR171269.contigs.RAST.CDS.3374) or (ERR171269.contigs.RAST.CDS.3456 and (ERR171269.contigs.RAST.CDS.3319 or ERR171269.contigs.RAST.CDS.2619 or ERR171269.contigs.RAST.CDS.2414 or ERR171269.contigs.RAST.CDS.2673 or ERR171269.contigs.RAST.CDS.2259 or ERR171269.contigs.RAST.CDS.2704 or ERR171269.contigs.RAST.CDS.354 or ERR171269.contigs.RAST.CDS.1964 or ERR171269.contigs.RAST.CDS.309 or ERR171269.contigs.RAST.CDS.3008 or ERR171269.contigs.RAST.CDS.3136 or ERR171269.contigs.RAST.CDS.1695 or ERR171269.contigs.RAST.CDS.3259 or ERR171269.contigs.RAST.CDS.3861 or ERR171269.contigs.RAST.CDS.3185 or ERR171269.contigs.RAST.CDS.465 or ERR171269.contigs.RAST.CDS.2474 or ERR171269.contigs.RAST.CDS.939 or ERR171269.contigs.RAST.CDS.736 or ERR171269.contigs.RAST.CDS.3835 or ERR171269.contigs.RAST.CDS.3187) and (ERR171269.contigs.RAST.CDS.7 or ERR171269.contigs.RAST.CDS.2098 or ERR171269.contigs.RAST.CDS.2256 or ERR171269.contigs.RAST.CDS.739 or ERR171269.contigs.RAST.CDS.3834 or ERR171269.contigs.RAST.CDS.1961 or ERR171269.contigs.RAST.CDS.943 or ERR171269.contigs.RAST.CDS.2675 or ERR171269.contigs.RAST.CDS.3746 or ERR171269.contigs.RAST.CDS.2674 or ERR171269.contigs.RAST.CDS.3745 or ERR171269.contigs.RAST.CDS.3783 or ERR171269.contigs.RAST.CDS.790 or ERR171269.contigs.RAST.CDS.1697 or ERR171269.contigs.RAST.CDS.2706 or ERR171269.contigs.RAST.CDS.2412 or ERR171269.contigs.RAST.CDS.3863 or ERR171269.contigs.RAST.CDS.3187 or ERR171269.contigs.RAST.CDS.3373 or ERR171269.contigs.RAST.CDS.3320 or ERR171269.contigs.RAST.CDS.2219 or ERR171269.contigs.RAST.CDS.350 or ERR171269.contigs.RAST.CDS.2617 or ERR171269.contigs.RAST.CDS.3185 or ERR171269.contigs.RAST.CDS.2220 or ERR171269.contigs.RAST.CDS.3140) and (ERR171269.contigs.RAST.CDS.3320 or ERR171269.contigs.RAST.CDS.3258 or ERR171269.contigs.RAST.CDS.2401 or ERR171269.contigs.RAST.CDS.3187 or ERR171269.contigs.RAST.CDS.3784 or ERR171269.contigs.RAST.CDS.2705 or ERR171269.contigs.RAST.CDS.2618 or ERR171269.contigs.RAST.CDS.310 or ERR171269.contigs.RAST.CDS.2413 or ERR171269.contigs.RAST.CDS.467 or ERR171269.contigs.RAST.CDS.4617 or ERR171269.contigs.RAST.CDS.2219 or ERR171269.contigs.RAST.CDS.3135 or ERR171269.contigs.RAST.CDS.3185 or ERR171269.contigs.RAST.CDS.3746 or ERR171269.contigs.RAST.CDS.323 or ERR171269.contigs.RAST.CDS.1697 or ERR171269.contigs.RAST.CDS.2475 or ERR171269.contigs.RAST.CDS.3783 or ERR171269.contigs.RAST.CDS.1963 or ERR171269.contigs.RAST.CDS.1694 or ERR171269.contigs.RAST.CDS.2674 or ERR171269.contigs.RAST.CDS.3745) and ERR171269.contigs.RAST.CDS.1068)

61. L-methionyl-L-alanine transport via ABC system
   ATP [cytosol] + H2O [cytosol] + L-methionyl-L-alanine [extracellular space] -> ADP [cytosol] + H+ [cytosol] + L-methionyl-L-alanine [cytosol] + phosphate [cytosol]
   Genes: (ERR171269.contigs.RAST.CDS.1066 or ERR171269.contigs.RAST.CDS.2738) or (ERR171269.contigs.RAST.CDS.1064 or ERR171269.contigs.RAST.CDS.2740) or (ERR171269.contigs.RAST.CDS.2739 or ERR171269.contigs.RAST.CDS.1065) or ERR171269.contigs.RAST.CDS.1062 or ERR171269.contigs.RAST.CDS.2732

62. D-methionine transport via ABC system
   ATP [cytosol] + H2O [cytosol] + D-Methionine [extracellular space] -> ADP [cytosol] + H+ [cytosol] + D-Methionine [cytosol] + phosphate [cytosol]
   Genes: ERR171269.contigs.RAST.CDS.3689 and unknown gene and ERR171269.contigs.RAST.CDS.3690

63. L-methionine S-oxide transport via ABC system
   ATP [cytosol] + H2O [cytosol] + L-Methionine Sulfoxide [extracellular space] -> ADP [cytosol] + H+ [cytosol] + L-Methionine Sulfoxide [cytosol] + phosphate [cytosol]
   Genes: ERR171269.contigs.RAST.CDS.3689 and unknown gene and ERR171269.contigs.RAST.CDS.3690

64. L-methionine R-oxide transport via ABC system
   ATP [cytosol] + H2O [cytosol] + L-methionine-R-sulfoxide [extracellular space] -> ADP [cytosol] + H+ [cytosol] + L-methionine-R-sulfoxide [cytosol] + phosphate [cytosol]
   Genes: ERR171269.contigs.RAST.CDS.3689 and unknown gene and ERR171269.contigs.RAST.CDS.3690

65. L-methionine transport via ABC system
   ATP [cytosol] + H2O [cytosol] + L-methionine [extracellular space] -> ADP [cytosol] + H+ [cytosol] + L-methionine [cytosol] + phosphate [cytosol]
   Genes: ERR171269.contigs.RAST.CDS.3689 and unknown gene and ERR171269.contigs.RAST.CDS.3690

66. Menaquinone secretion (menaquinone 7)
   Menaquinone 7 [extracellular space] -> Menaquinone 7 [cytosol]

67. mannitol transport via PEP:Pyr PTS
   D-Mannitol [extracellular space] + Phosphoenolpyruvate [cytosol] -> D-Mannitol 1-phosphate [cytosol] + Pyruvate [cytosol]
   Genes: (ERR171269.contigs.RAST.CDS.905 or ERR171269.contigs.RAST.CDS.2834) and ERR171269.contigs.RAST.CDS.3456 and ERR171269.contigs.RAST.CDS.1068 and (ERR171269.contigs.RAST.CDS.905 or ERR171269.contigs.RAST.CDS.2834) and (ERR171269.contigs.RAST.CDS.907 or ERR171269.contigs.RAST.CDS.714 or ERR171269.contigs.RAST.CDS.722 or ERR171269.contigs.RAST.CDS.2832)

68. manganese transport in via proton symport
   H+ [extracellular space] + Mn2+ [extracellular space] -> H+ [cytosol] + Mn2+ [cytosol]

69. Transport of Ammonium ion, EC 3.2.1.18
   Ammonium [extracellular space] <-> Ammonium [cytosol]

70. NMN permease
   NMN [extracellular space] -> NMN [cytosol]
   Genes: ERR171269.contigs.RAST.CDS.2201

71. nitrate transport via ABC system
   ATP [cytosol] + H2O [cytosol] + Nitrate [extracellular space] -> ADP [cytosol] + H+ [cytosol] + Nitrate [cytosol] + phosphate [cytosol]
   Genes: ERR171269.contigs.RAST.CDS.5092

72. O2 transport in via diffusion
   O2 [extracellular space] -> O2 [cytosol]

73. Lead (Pb+2) ABC transporter
   ATP [cytosol] + H2O [cytosol] + Lead [cytosol] -> ADP [cytosol] + H+ [cytosol] + Lead [extracellular space] + phosphate [cytosol]
   Genes: ERR171269.contigs.RAST.CDS.3181 or ERR171269.contigs.RAST.CDS.1830 or ERR171269.contigs.RAST.CDS.2117

74. L-phenylalanine reversible transport via proton symport
   H+ [extracellular space] + L-phenylalanine [extracellular space] <-> H+ [cytosol] + L-phenylalanine [cytosol]

75. phosphate transport via ABC system, EC 3.6.3.27
   ATP [cytosol] + H2O [cytosol] + phosphate [extracellular space] -> ADP [cytosol] + H+ [cytosol] + 2 phosphate [cytosol]
   Genes: ERR171269.contigs.RAST.CDS.4150 and ERR171269.contigs.RAST.CDS.4149 and ERR171269.contigs.RAST.CDS.4148 and (ERR171269.contigs.RAST.CDS.2158 or ERR171269.contigs.RAST.CDS.4151)

76. PIt7ir
   3 Sodium [extracellular space] + phosphate [extracellular space] -> 3 Sodium [cytosol] + phosphate [cytosol]
   Genes: ERR171269.contigs.RAST.CDS.1459 or ERR171269.contigs.RAST.CDS.1457 or ERR171269.contigs.RAST.CDS.4146

77. Pantothenate sodium symporter
   Sodium [extracellular space] + (R)-Pantothenate [extracellular space] -> Sodium [cytosol] + (R)-Pantothenate [cytosol]

78. 3-phenylpropionate transport via proton symport, reversible
   H+ [extracellular space] + Phenylpropanoate [extracellular space] <-> H+ [cytosol] + Phenylpropanoate [cytosol]
   Genes: ERR171269.contigs.RAST.CDS.4025

79. L-proline transport via ABC system
   ATP [cytosol] + H2O [cytosol] + L-proline [extracellular space] -> ADP [cytosol] + H+ [cytosol] + phosphate [cytosol] + L-proline [cytosol]
   Genes: (ERR171269.contigs.RAST.CDS.655 or ERR171269.contigs.RAST.CDS.2978 or ERR171269.contigs.RAST.CDS.2235) or ERR171269.contigs.RAST.CDS.656

80. Putrescine-ABC transport, EC 3.6.3.31
   ATP [cytosol] + H2O [cytosol] + Putrescine [extracellular space] -> ADP [cytosol] + H+ [cytosol] + phosphate [cytosol] + Putrescine [cytosol]
   Genes: unknown gene and ERR171269.contigs.RAST.CDS.526 and unknown genes and ERR171269.contigs.RAST.CDS.524 and ERR171269.contigs.RAST.CDS.525

81. riboflavin transport in via proton symport reversible
   H+ [extracellular space] + Riboflavin [extracellular space] <-> H+ [cytosol] + Riboflavin [cytosol]
   Genes: ERR171269.contigs.RAST.CDS.511 or ERR171269.contigs.RAST.CDS.678

82. salicin transport via PEP:Pyr PTS
   Phosphoenolpyruvate [cytosol] + Salicin [extracellular space] -> Pyruvate [cytosol] + Salicin 6-phosphate [cytosol]
   Genes: (ERR171269.contigs.RAST.CDS.2767 or ERR171269.contigs.RAST.CDS.5042 or ERR171269.contigs.RAST.CDS.1510 or ERR171269.contigs.RAST.CDS.2225 or ERR171269.contigs.RAST.CDS.3055 or ERR171269.contigs.RAST.CDS.932 or ERR171269.contigs.RAST.CDS.3093 or ERR171269.contigs.RAST.CDS.4786 or ERR171269.contigs.RAST.CDS.1506 or ERR171269.contigs.RAST.CDS.2425 or ERR171269.contigs.RAST.CDS.3265) and ERR171269.contigs.RAST.CDS.3456 and ERR171269.contigs.RAST.CDS.1068 and (ERR171269.contigs.RAST.CDS.4786 or ERR171269.contigs.RAST.CDS.3093 or ERR171269.contigs.RAST.CDS.932 or ERR171269.contigs.RAST.CDS.3055 or ERR171269.contigs.RAST.CDS.3265 or ERR171269.contigs.RAST.CDS.2425 or ERR171269.contigs.RAST.CDS.1506 or ERR171269.contigs.RAST.CDS.1510 or ERR171269.contigs.RAST.CDS.5042 or ERR171269.contigs.RAST.CDS.2767 or ERR171269.contigs.RAST.CDS.2225) and (ERR171269.contigs.RAST.CDS.2425 or ERR171269.contigs.RAST.CDS.1506 or ERR171269.contigs.RAST.CDS.3265 or ERR171269.contigs.RAST.CDS.3055 or ERR171269.contigs.RAST.CDS.3093 or ERR171269.contigs.RAST.CDS.932 or ERR171269.contigs.RAST.CDS.4786 or ERR171269.contigs.RAST.CDS.5042 or ERR171269.contigs.RAST.CDS.2225 or ERR171269.contigs.RAST.CDS.2767 or ERR171269.contigs.RAST.CDS.1510)

83. D sorbitol transport via PEPPyr PTS
   Phosphoenolpyruvate [cytosol] + D-glucitol [extracellular space] -> Pyruvate [cytosol] + D-Sorbitol 6-phosphate [cytosol]
   Genes: ERR171269.contigs.RAST.CDS.1068 and (ERR171269.contigs.RAST.CDS.2934 or ERR171269.contigs.RAST.CDS.2929) and ERR171269.contigs.RAST.CDS.2928 and (ERR171269.contigs.RAST.CDS.2930 or ERR171269.contigs.RAST.CDS.2935) and ERR171269.contigs.RAST.CDS.3456

84. sulfate transport in via proton symport
   H+ [extracellular space] + sulfate [extracellular space] <-> H+ [cytosol] + sulfate [cytosol]

85. spermidine transport via ABC system, EC 3.6.3.31
   ATP [cytosol] + H2O [cytosol] + Spermidine [extracellular space] -> ADP [cytosol] + H+ [cytosol] + phosphate [cytosol] + Spermidine [cytosol]
   Genes: unknown gene and ERR171269.contigs.RAST.CDS.524 and unknown gene and ERR171269.contigs.RAST.CDS.525 and ERR171269.contigs.RAST.CDS.526 and unknown genes

86. succinate transport via proton symport
   H+ [extracellular space] + Succinate [extracellular space] <-> H+ [cytosol] + Succinate [cytosol]
   Genes: ERR171269.contigs.RAST.CDS.4676

87. sucrose transport via PEP:Pyr PTS, EC 2.7.1.69
   Phosphoenolpyruvate [cytosol] + Sucrose [extracellular space] -> Pyruvate [cytosol] + Sucrose 6-phosphate [cytosol]
   Genes: ERR171269.contigs.RAST.CDS.3456 and unknown genes and ERR171269.contigs.RAST.CDS.1068

88. taurine transport via ABC system, EC 3.6.3.36
   ATP [cytosol] + H2O [cytosol] + Taurine [extracellular space] -> ADP [cytosol] + H+ [cytosol] + phosphate [cytosol] + Taurine [cytosol]
   Genes: ERR171269.contigs.RAST.CDS.5092

89. thiamine transport via ABC system
   ATP [cytosol] + H2O [cytosol] + Thiamin [extracellular space] -> ADP [cytosol] + H+ [cytosol] + phosphate [cytosol] + Thiamin [cytosol]
   Genes: unknown genes and ERR171269.contigs.RAST.CDS.2320

90. trehalose transport via PEP:Pyr PTS, EC 2.7.1.69
   Phosphoenolpyruvate [cytosol] + Trehalose [extracellular space] -> Pyruvate [cytosol] + alpha,alpha-Trehalose 6-phosphate [cytosol]
   Genes: ERR171269.contigs.RAST.CDS.1068 and unknown gene and ERR171269.contigs.RAST.CDS.3456 and unknown gene

91. L-tyrosine reversible transport via proton symport
   H+ [extracellular space] + L-tyrosine [extracellular space] <-> H+ [cytosol] + L-tyrosine [cytosol]

92. uracil transport in via proton symport reversible
   H+ [extracellular space] + uracil [extracellular space] <-> H+ [cytosol] + uracil [cytosol]
   Genes: ERR171269.contigs.RAST.CDS.1030

93. L-valine transport via ABC system
   ATP [cytosol] + H2O [cytosol] + L-valine [extracellular space] -> ADP [cytosol] + H+ [cytosol] + phosphate [cytosol] + L-valine [cytosol]
   Genes: ERR171269.contigs.RAST.CDS.2743 or ERR171269.contigs.RAST.CDS.2747 or ERR171269.contigs.RAST.CDS.2745 or (ERR171269.contigs.RAST.CDS.2744 or ERR171269.contigs.RAST.CDS.3812) or ERR171269.contigs.RAST.CDS.2746

94. L-valine reversible transport via proton symport
   H+ [extracellular space] + L-valine [extracellular space] <-> H+ [cytosol] + L-valine [cytosol]
   Genes: ERR171269.contigs.RAST.CDS.1235 or (ERR171269.contigs.RAST.CDS.2061 or ERR171269.contigs.RAST.CDS.2062)

95. zinc transport via ABC system, EC 3.6.3.5
   ATP [cytosol] + H2O [cytosol] + Zinc [extracellular space] -> ADP [cytosol] + H+ [cytosol] + phosphate [cytosol] + Zinc [cytosol]
   Genes: unknown gene and ERR171269.contigs.RAST.CDS.5118 and unknown gene

96. Major Facilitator(MFS) TCDB:2.A.1.14.6
   Chloride [extracellular space] <-> Chloride [cytosol]
   Genes: ERR171269.contigs.RAST.CDS.1609

97. Copper transport via ABC system, EC 3.6.3.4
   ATP [cytosol] + Cu2+ [extracellular space] + H2O [cytosol] -> ADP [cytosol] + Cu2+ [cytosol] + H+ [cytosol] + phosphate [cytosol]
   Genes: ERR171269.contigs.RAST.CDS.1830 or ERR171269.contigs.RAST.CDS.2117 or ERR171269.contigs.RAST.CDS.3181

98. Copper export via ATPase, EC 3.6.3, 3.6.3.4
   ATP [cytosol] + Cu2+ [cytosol] + H2O [cytosol] -> ADP [cytosol] + Cu2+ [extracellular space] + H+ [cytosol] + phosphate [cytosol]
   Genes: ERR171269.contigs.RAST.CDS.3181 or ERR171269.contigs.RAST.CDS.1830 or ERR171269.contigs.RAST.CDS.2117

99. H+/K+ Gastric/Non-Gastric P-ATPase And ABC ATPase, EC 3.6.3.10, 3.6.3.12
   ATP [cytosol] + H2O [cytosol] + potassium [extracellular space] -> ADP [cytosol] + H+ [extracellular space] + potassium [cytosol] + phosphate [cytosol]
   Genes: ERR171269.contigs.RAST.CDS.4513 or ERR171269.contigs.RAST.CDS.4512 or ERR171269.contigs.RAST.CDS.4514

100. potassium transport via uniport reversible (facilitated diffusion)
   potassium [extracellular space] <-> potassium [cytosol]

101. potassium proton antiporter irreversible
   H+ [extracellular space] + potassium [cytosol] -> H+ [cytosol] + potassium [extracellular space]
   Genes: ERR171269.contigs.RAST.CDS.1454 or ERR171269.contigs.RAST.CDS.1453

102. magnesium transport via ABC system, EC 3.6.3.2
   ATP [cytosol] + H2O [cytosol] + magnesium [extracellular space] -> ADP [cytosol] + H+ [cytosol] + magnesium [cytosol] + phosphate [cytosol]

103. magnesium transport in/out via permease (no H+)
   magnesium [cytosol] <-> magnesium [extracellular space]
   Genes: ERR171269.contigs.RAST.CDS.4528

104. D-ribose transport out via ABC system
   ATP [cytosol] + H2O [cytosol] + D-ribose [cytosol] -> ADP [cytosol] + H+ [cytosol] + phosphate [cytosol] + D-ribose [extracellular space]
   Genes: unknown genes and ERR171269.contigs.RAST.CDS.3929 and unknown gene

105. D-ribose transport via ABC system, EC 3.6.3.17
   ATP [cytosol] + H2O [cytosol] + D-ribose [extracellular space] -> ADP [cytosol] + H+ [cytosol] + phosphate [cytosol] + D-ribose [cytosol]
   Genes: unknown gene and ERR171269.contigs.RAST.CDS.3929 and unknown genes

Subsystem: Transport, extracellular